One subsystem of Model Exported from COBRA Toolbox (emilpaulitz/PCM), a genome-scale metabolic model of an organism or community that the file does not name: 14 reactions and 4 genes.

1. R08990, EC 1.14.13.-
   O2, oxygen + 2 5-Deoxystrigol + 18.1103 prot_Q7XA78 => 2 Strigol  (chloroplast)
   Genes: At1g03055
   Note: Modified to account for stoichiometry; Mechanism unknown

2. (reversible), EC 1.14.13.-
   2 Strigol + 17.2031 prot_Q7XA78 => O2, oxygen + 2 5-Deoxystrigol  (chloroplast)
   Genes: At1g03055
   Note: Modified to account for stoichiometry; Mechanism unknown

3. 9-cis-beta-carotene:O2 oxidoreductase (9',10'-cleaving), EC 1.13.11.68
   O2, oxygen + 9-cis-beta-Carotene + 3.75721 prot_Q7XJM2 => beta-Ionone + 9-cis-10'-Apo-beta-carotenal  (chloroplast)
   Genes: At2g44990

4. 9-cis-beta-carotene:O2 oxidoreductase (9',10'-cleaving) (reversible), EC 1.13.11.68
   beta-Ionone + 9-cis-10'-Apo-beta-carotenal + 2.85794 prot_Q7XJM2 => O2, oxygen + 9-cis-beta-Carotene  (chloroplast)
   Genes: At2g44990

5. 9-cis-10'-apo-beta-carotenal:O2 oxidoreductase (14,15-cleaving, carlactone-forming), EC 1.13.11.69
   2 O2, oxygen + 9-cis-10'-Apo-beta-carotenal + 1.38154 prot_Q8VY26 => Carlactone + (2E,4E,6E)-7-Hydroxy-4-methylhepta-2,4,6-trienal  (chloroplast)
   Genes: At4g32810

6. 9-cis-10'-apo-beta-carotenal:O2 oxidoreductase (14,15-cleaving, carlactone-forming) (reversible), EC 1.13.11.69
   Carlactone + (2E,4E,6E)-7-Hydroxy-4-methylhepta-2,4,6-trienal + 2.99764 prot_Q8VY26 => 2 O2, oxygen + 9-cis-10'-Apo-beta-carotenal  (chloroplast)
   Genes: At4g32810

7. R13560, EC 1.14.-.-
   3 O2, oxygen + 2 Carlactone + 77.3159 prot_B9DFU2 => 2 H2O, water + 2 (11R)-Carlactonoic acid  (chloroplast)
   Genes: At2g26170
   Note: Modified to account for stoichiometry; Mechanism unknown

8. (reversible), EC 1.14.-.-
   2 H2O, water + 2 (11R)-Carlactonoic acid + 74.5908 prot_B9DFU2 => 3 O2, oxygen + 2 Carlactone  (chloroplast)
   Genes: At2g26170
   Note: Modified to account for stoichiometry; Mechanism unknown

9. R13563, EC 5.2.1.14
   O2, oxygen + 2 (11R)-Carlactonoic acid + 27.0913 prot_Q7XA78 => 2 H2O, water + 2 5-Deoxystrigol  (chloroplast)
   Genes: At1g03055
   Note: Modified to account for stoichiometry; Mechanism unknown

10. (reversible), EC 5.2.1.14
   2 H2O, water + 2 5-Deoxystrigol + 18.1103 prot_Q7XA78 => O2, oxygen + 2 (11R)-Carlactonoic acid  (chloroplast)
   Genes: At1g03055
   Note: Modified to account for stoichiometry; Mechanism unknown

11. beta-carotene 9-cis-all-trans isomerase (reversible), EC 5.2.1.14
   9-cis-beta-Carotene + 136.574 prot_Q7XA78 => beta-Carotene  (chloroplast)
   Genes: At1g03055

12. beta-carotene 9-cis-all-trans isomerase, EC 5.2.1.14
   beta-Carotene + 136.574 prot_Q7XA78 => 9-cis-beta-Carotene  (chloroplast)
   Genes: At1g03055

13. Strigol transporter
   Strigol [chloroplast] => Strigol [cytosol]

Boundary reactions, chloroplast, leaves the system: (2E,4E,6E)-7-Hydroxy-4-methylhepta-2,4,6-trienal.

Genes: At1g03055, At2g44990, At4g32810, At2g26170

Subsystem: Strigol biosynthesis